Phosphonate and phosphinate metabolism in Sutterella wadsworthensis
Subsystem of 40545.0 (lanl/friendlyNets), a genome-scale metabolic model of Sutterella wadsworthensis. It holds 3 reactions and 3 genes.
The model file names no subsystems; reactions are grouped by the subsystem or pathway that their identifiers have in BiGG, VMH, KEGG or MetaCyc, so a group may be only a fragment of its pathway.

reaction | equation | compartment | EC | gene rule | PMID
Phosphonoacetate phosphonohydrolase | Fosfonet + H2O -> Phosphate + Acetate | cytosol | 3.11.1.2 | QQS90539.1 | -
(2-Aminoethyl)phosphonate:pyruvate aminotransferase | Ciliatine + Pyruvate <-> L-Alanine + Phosphonoacetaldehyde | cytosol | 2.6.1.37 | QQS90331.1 | -
2-Phosphonoacetaldehyde phosphonohydrolase | Phosphonoacetaldehyde + H2O -> Phosphate + H+ + Acetaldehyde | cytosol | 3.11.1.1 | QQS90332.1 | -

Genes: QQS90332.1, QQS90539.1, QQS90331.1